One subsystem of EMBL GEMs Caulobacter crescentus NA1000, a genome-scale metabolic model of Caulobacter crescentus NA1000: 3 reactions and 2 genes.
The model file names no subsystems; reactions are grouped by the subsystem or pathway that their identifiers have in BiGG, VMH, KEGG or MetaCyc, so a group may be only a fragment of its pathway.

1. Dihydroneopterin aldolase
   Dihydroneopterin → Glycolaldehyde + 2 Amino 4 hydroxy 6 hydroxymethyl 7 8 dihydropteridine  (cytosol)

2. Dihydropteroate synthase
   4-Aminobenzoate + 2 Amino 4 hydroxy 6 hydroxymethyl 7 8 dihydropteridine → Dihydropteroate + H2O  (cytosol)
   Genes: CCNA_03332 [YP_002518704_1]

3. PABB, EC 2.6.1.85
   Chorismate + Ammonium → 4-amino-4-deoxychorismate + H2O  (cytosol)
   Genes: CCNA_03048 [YP_002518421_1]

Subsystem: Folate biosynthesis